Peptidoglycan biosynthesis in Staphylococcus lugdunensis (strain N920143)
Subsystem of Path2Models BMID000000142318, a genome-scale metabolic model of Staphylococcus lugdunensis (strain N920143). It holds 17 reactions and 14 genes.
The model assigns no subsystems; reactions are grouped by the KEGG pathway of their KEGG reaction, so a group may be only a fragment of its pathway. Arrows are two-way because the pipeline did not curate directions.

reaction | equation | compartment | EC | gene rule | PMID
UDP-N-acetylmuramoyl-L-alanyl-D-glutamyl-meso-2,6-diaminoheptanedioate:D-alanyl-D-alanine ligase(ADP-forming) | H(+) + UDP-N-acetylmuramoyl-L-alanyl-D-glutamyl-6-carboxy-L-lysyl-D-alanyl-D-alanine + ADP + phosphate <-> UDP-N-acetylmuramoyl-L-alanyl-D-gamma-glutamyl-meso-2,6-diaminoheptanedioate(4-) + ATP + D-alanyl-D-alanine | intracellular | 6.3.2.10, 6.3.2.15 | SLUG_09830 | -
D-alanine:D-alanine ligase (ADP-forming) | H(+) + D-alanyl-D-alanine + ADP + phosphate <-> 2 D-alanine zwitterion + ATP | intracellular | 6.3.2.4 | SLUG_09820 | -
UDP-N-acetylmuramoyl-L-alanyl-D-glutamyl-L-lysine:alanyl-D-alanine ligase (ADP-forming) | H(+) + ADP + UDP-N-acetyl-alpha-D-muramoyl-L-alanyl-gamma-D-glutamyl-L-lysyl-D-alanyl-D-alanine + phosphate <-> ATP + D-alanyl-D-alanine + UDP-N-acetylmuramoyl-L-alanyl-D-gamma-glutamyl-L-lysine(3-) | intracellular | 6.3.2.10 | SLUG_09830 | -
UDP-N-acetylmuramoyl-L-alanyl-D-glutamate:L-lysine gamma-ligase (ADP-forming) | H(+) + ADP + UDP-N-acetylmuramoyl-L-alanyl-D-gamma-glutamyl-L-lysine(3-) + phosphate <-> ATP + L-lysinium(1+) + UDP-N-acetylmuramoyl-L-alanyl-D-glutamate(4-) | intracellular | 6.3.2.7 | SLUG_18440 | -
UDP-N-acetylmuramoyl-L-alanine:D-glutamate ligase(ADP-forming) | H(+) + ADP + phosphate + UDP-N-acetylmuramoyl-L-alanyl-D-glutamate(4-) <-> UDP-N-acetylmuramoyl-L-alaninate(3-) + ATP + D-glutamate | intracellular | 6.3.2.9 | SLUG_17170 | -
UDP-N-acetylmuramate:L-alanine ligase (ADP-forming) | H(+) + UDP-N-acetylmuramoyl-L-alaninate(3-) + ADP + phosphate <-> ATP + L-alanine zwitterion + UDP-N-acetyl-alpha-D-muramate | intracellular | 6.3.2.8 | SLUG_11880 | -
UDP-N-acetylmuramate:NADP+ oxidoreductase | H(+) + NADH(2-) + UDP-N-acetyl-3-O-(1-carboxylatovinyl)-alpha-D-glucosamine <-> UDP-N-acetyl-alpha-D-muramate + NAD(+) | intracellular | 1.1.1.158 | SLUG_20620 | -
UDP-N-acetylmuramate:NADP+ oxidoreductase | H(+) + UDP-N-acetyl-3-O-(1-carboxylatovinyl)-alpha-D-glucosamine + NADPH <-> NADP(+) + UDP-N-acetyl-alpha-D-muramate | intracellular | 1.1.1.158 | SLUG_20620 | -
undecaprenyl-diphosphate phosphohydrolase | H2O + Undecaprenyl diphosphate <-> H(+) + ditrans,octacis-undecaprenyl phosphate + phosphate | intracellular | 3.6.1.27 | SLUG_21160 | -
UDPMurAc(oyl-L-Ala-D-gamma-Glu-L-Lys-D-Ala-D-Ala):undecaprenyl-phosphate phospho-N-acetylmuramoyl-pentapeptide-transferase | undecaprenyldiphosphonato-N-acetylmuramoyl-L-alanyl-D-gamma-glutamyl-L-lysyl-D-alanyl-D-alanine + UMP(2-) <-> UDP-N-acetyl-alpha-D-muramoyl-L-alanyl-gamma-D-glutamyl-L-lysyl-D-alanyl-D-alanine + ditrans,octacis-undecaprenyl phosphate | intracellular | 2.7.8.13 | SLUG_17180 | -
UDP-N-acetylmuramoyl-L-alanyl-gamma-D-glutamyl-meso-2,6-diaminopimeloyl-D-alanyl-D-alanine:undecaprenyl-phosphate phospho-N-acetylmuramoyl-pentapeptide-transferase | UDP-N-acetylmuramoyl-L-alanyl-D-glutamyl-6-carboxy-L-lysyl-D-alanyl-D-alanine + ditrans,octacis-undecaprenyl phosphate <-> N-acetylmuramoyl-L-alanyl-D-glutamyl-meso-2,6-diaminopimelyl-D-alanyl-D-alanine-diphosphoundecaprenol + UMP(2-) | intracellular | 2.7.8.13 | SLUG_17180 | -
UDP-N-acetyl-D-glucosamine:undecaprenyl-diphospho-N-acetylmuramoyl-L-alanyl-gamma-D-glutamyl-meso-2,6-diaminopimeloyl-D-alanyl-D-alanine 4-beta-N-acetylglucosaminlytransferase | H(+) + N-acetylmuramoyl-L-alanyl-D-glutamyl-meso-2,6-diaminopimelyl-D-alanyl-D-alanine-diphosphoundecaprenyl-N-acetylglucosamine + UDP <-> N-acetylmuramoyl-L-alanyl-D-glutamyl-meso-2,6-diaminopimelyl-D-alanyl-D-alanine-diphosphoundecaprenol + UDP-N-acetyl-alpha-D-glucosamine(2-) | intracellular | 2.4.1.227 | SLUG_15080 | -
Phosphoenolpyruvate:UDP-N-acetyl-D-glucosamine 1-carboxyvinyl-transferase | UDP-N-acetyl-alpha-D-glucosamine(2-) + phosphoenolpyruvate <-> UDP-N-acetyl-3-O-(1-carboxylatovinyl)-alpha-D-glucosamine + phosphate | intracellular | 2.5.1.7 | SLUG_09430 or SLUG_09660 | -
UDP-N-acetyl-D-glucosamine:N-acetyl-alpha-D-muramyl(oyl-L-Ala-gamma-D-Glu-L-Lys-D-Ala-D-Ala)-diphosphoundecaprenol 4-beta-N-acetylglucosaminlytransferase | H(+) + undecaprenyldiphosphonato-N-acetyl-(N-acetylglucosaminyl)muramoyl-L-alanyl-gamma-D-glutamyl-L-lysyl-D-alanyl-D-alanine + UDP <-> undecaprenyldiphosphonato-N-acetylmuramoyl-L-alanyl-D-gamma-glutamyl-L-lysyl-D-alanyl-D-alanine + UDP-N-acetyl-alpha-D-glucosamine(2-) | intracellular | 2.4.1.227 | SLUG_15080 | -
glycyl-tRNA:undecaprenyl-diphospho-N-acetylmuramoyl-(N-acetylglucosamine)-L-alanyl-D-isoglutaminyl-L-lysyl-D-alanyl-D-alanine N6-glycyltransferase | undecaprenyldiphospho-N-acetyl-(N-acetylglucosaminyl)muramoyl-L-alanyl-D-isoglutaminyl-L-lysyl-D-alanyl-D-alanine + glycyl-tRNA(Gly) <-> undecaprenyldiphospho-N-acetyl-(N-acetylglucosaminyl)muramoyl-L-alanyl-D-isoglutaminyl-(glycyl)-L-lysyl-D-alanyl-D-alanine + tRNA(Gly) | intracellular | 2.3.2.16 | SLUG_07600 | -
glycyl-tRNA:undecaprenyl-diphospho-N-acetylmuramoyl-(N-acetylglucosamine)-L-alanyl-D-isoglutaminyl-L-lysyl-(glycyl)-D-alanyl-D-alanine glycyltransferase | undecaprenyldiphospho-N-acetyl-(N-acetylglucosaminyl)muramoyl-L-alanyl-D-isoglutaminyl-(glycyl)-L-lysyl-D-alanyl-D-alanine + 2 glycyl-tRNA(Gly) <-> undecaprenyldiphospho-N-acetyl-(N-acetylglucosaminyl)muramoyl-L-alanyl-D-isoglutaminyl-(glycyl)3-L-lysyl-D-alanyl-D-alanine + 2 tRNA(Gly) | intracellular | 2.3.2.17 | SLUG_14700 | -
glycyl-tRNA:undecaprenyl-diphospho-N-acetylmuramoyl-(N-acetylglucosamine)-L-alanyl-D-isoglutaminyl-L-lysyl-(glycyl)3-D-alanyl-D-alanine glycyltransferase | undecaprenyldiphospho-N-acetyl-(N-acetylglucosaminyl)muramoyl-L-alanyl-D-isoglutaminyl-(glycyl)3-L-lysyl-D-alanyl-D-alanine + 2 glycyl-tRNA(Gly) <-> undecaprenyldiphospho-N-acetyl-(N-acetylglucosaminyl)muramoyl-L-alanyl-D-isoglutaminyl-(glycyl)5-L-lysyl-D-alanyl-D-alanine + 2 tRNA(Gly) | intracellular | 2.3.2.18 | SLUG_14710 | -